Nucleotide metabolism - Humibacter sp. BT305
KEGG pathway hum01232
Organism: Humibacter sp. BT305 (Prokaryotes > Bacteria > Actinomycetota > Humibacter)
Projected from a reference pathway through KEGG orthologs, so not all of it need apply to this organism.
Class: Pathway map

Deoxyribonucleotide biosynthesis, ADP/GDP/CDP/UDP => dATP/dGTP/dCTP/dUTP (module M00053, complete in this genome):
Step 1: ADP => dADP. dADP + Thioredoxin disulfide + H2O <=> Thioredoxin + ADP (R02017, EC 1.17.4.1). Catalysed by ribonucleoside-diphosphate reductase alpha chain: nrdE (DVJ78_06735); ribonucleoside-diphosphate reductase beta chain: nrdF (DVJ78_06740).
Step 2: dADP <=> dATP. ATP + dADP <=> ADP + dATP (R01137, EC 2.7.4.6). Catalysed by nucleoside-diphosphate kinase: DVJ78_13185.
Step 3: New starting compound: GDP => dGDP. dGDP + Thioredoxin disulfide + H2O <=> GDP + Thioredoxin (R02019, EC 1.17.4.1). Catalysed by ribonucleoside-diphosphate reductase alpha chain: nrdE; ribonucleoside-diphosphate reductase beta chain: nrdF.
Step 4: dGDP <=> dGTP. ATP + dGDP <=> ADP + dGTP (R01857, EC 2.7.4.6). Catalysed by nucleoside-diphosphate kinase: DVJ78_13185.
Step 5: New starting compound: CDP => dCDP. dCDP + Thioredoxin disulfide + H2O <=> Thioredoxin + CDP (R02024, EC 1.17.4.1). Catalysed by ribonucleoside-diphosphate reductase alpha chain: nrdE; ribonucleoside-diphosphate reductase beta chain: nrdF.
Step 6: dCDP <=> dCTP. ATP + dCDP <=> ADP + dCTP (R02326, EC 2.7.4.6). Catalysed by nucleoside-diphosphate kinase: DVJ78_13185.
Step 7: New starting compound: UDP <=> dUDP. dUDP + Thioredoxin disulfide + H2O <=> Thioredoxin + UDP (R02018, EC 1.17.4.1). Catalysed by ribonucleoside-diphosphate reductase alpha chain: nrdE; ribonucleoside-diphosphate reductase beta chain: nrdF.
Step 8: dUDP <=> dUTP. ATP + dUDP <=> ADP + dUTP (R02331, EC 2.7.4.6). Catalysed by nucleoside-diphosphate kinase: DVJ78_13185.

Pyrimidine deoxyribonucleotide biosynthesis, UDP => dTTP (module M00938, complete in this genome):
Step 1: UDP <=> dUDP. Reaction R02018 (nrdE, nrdF), as in step 7 of module M00053.
Step 2: dUDP <=> dUTP. Reaction R02331 (DVJ78_13185), as in step 8 of module M00053.
Step 3: dUTP => dUMP. dUTP + H2O <=> dUMP + Diphosphate (R02100, EC 3.6.1.23). Catalysed by dUTP diphosphatase: DVJ78_11210.
Step 4: dUMP => dTMP. dUMP + 5,10-Methylenetetrahydrofolate <=> Dihydrofolate + dTMP (R02101, EC 2.1.1.45). Catalysed by thymidylate synthase: DVJ78_16410.
Step 5: dTMP => dTDP. ATP + dTMP <=> ADP + dTDP (R02094, EC 2.7.4.9). Catalysed by dTMP kinase: DVJ78_07580.
Step 6: dTDP <=> dTTP. ATP + dTDP <=> ADP + dTTP (R02093, EC 2.7.4.6). Catalysed by nucleoside-diphosphate kinase: DVJ78_13185.

Guanine ribonucleotide biosynthesis, IMP => GDP,GTP (module M00050, complete in this genome):
Step 1: IMP => Xanthosine 5'-phosphate. IMP + NAD+ + H2O <=> Xanthosine 5'-phosphate + NADH + H+ (R01130, EC 1.1.1.205). Catalysed by IMP dehydrogenase: DVJ78_15895, DVJ78_15905.
Step 2: Xanthosine 5'-phosphate => GMP. ATP + Xanthosine 5'-phosphate + Ammonia <=> AMP + Diphosphate + GMP (R01230, EC 6.3.5.2). Catalysed by GMP synthase (glutamine-hydrolysing): DVJ78_15865, DVJ78_17550. Alternatively: ATP + Xanthosine 5'-phosphate + L-Glutamine + H2O <=> AMP + Diphosphate + GMP + L-Glutamate (R01231, EC 6.3.5.2). Catalysed by GMP synthase (glutamine-hydrolysing): DVJ78_15865, DVJ78_17550.
Step 3: GMP <=> GDP. ATP + GMP <=> ADP + GDP (R00332, EC 2.7.4.8). Catalysed by guanylate kinase: DVJ78_11520.
Step 4: GDP <=> GTP. ATP + GDP <=> ADP + GTP (R00330, EC 2.7.4.6). Catalysed by nucleoside-diphosphate kinase: DVJ78_13185.

Pyrimidine ribonucleotide biosynthesis, UMP => UDP/UTP,CDP/CTP (module M00052, complete in this genome):
Step 1: UMP <=> UDP. ATP + UMP <=> ADP + UDP (R00158, EC 2.7.4.22). Catalysed by uridylate kinase: DVJ78_14760.
Step 2: UDP <=> UTP. ATP + UDP <=> ADP + UTP (R00156, EC 2.7.4.6). Catalysed by nucleoside-diphosphate kinase: DVJ78_13185.
Step 3: UTP => CTP. ATP + UTP + Ammonia <=> ADP + Orthophosphate + CTP (R00571, EC 6.3.4.2). Catalysed by CTP synthase: DVJ78_13895. Alternatively: ATP + UTP + L-Glutamine + H2O <=> ADP + Orthophosphate + CTP + L-Glutamate (R00573, EC 6.3.4.2). Catalysed by CTP synthase: DVJ78_13895.
Step 4: CTP <=> CDP. ATP + CDP <=> ADP + CTP (R00570, EC 2.7.4.6). Catalysed by nucleoside-diphosphate kinase: DVJ78_13185.

Adenine ribonucleotide biosynthesis, IMP => ADP,ATP (module M00049, complete in this genome):
Step 1: IMP => N6-(1,2-Dicarboxyethyl)-AMP. GTP + IMP + L-Aspartate <=> GDP + Orthophosphate + N6-(1,2-Dicarboxyethyl)-AMP (R01135, EC 6.3.4.4). Catalysed by adenylosuccinate synthase: DVJ78_04645.
Step 2: N6-(1,2-Dicarboxyethyl)-AMP => AMP. N6-(1,2-Dicarboxyethyl)-AMP <=> Fumarate + AMP (R01083, EC 4.3.2.2). Catalysed by adenylosuccinate lyase: DVJ78_02765.
Step 3: AMP <=> ADP. ATP + AMP <=> 2 ADP (R00127, EC 2.7.4.3). Catalysed by adenylate kinase: DVJ78_16100.
Step 4: ADP <=> ATP. ATP + NDP <=> ADP + Nucleoside triphosphate (R00331, EC 2.7.4.6). Catalysed by nucleoside-diphosphate kinase: DVJ78_13185.

Adenine ribonucleotide degradation, AMP => Urate (module M00958, partly present):
Step 1: AMP => IMP. Reaction R00181. No gene is listed for this step.
Step 2: IMP => Inosine. IMP + H2O <=> Inosine + Orthophosphate (R01126, EC 3.1.3.5). Catalysed by 5'-nucleotidase: DVJ78_05795; 5'-nucleotidase: DVJ78_04400.
Step 3: From the substrate of step 1: AMP => Adenosine. AMP + H2O <=> Adenosine + Orthophosphate (R00183, EC 3.1.3.5). Catalysed by 5'-nucleotidase: DVJ78_05795; 5'-nucleotidase: DVJ78_04400.
Step 4: Adenosine => Inosine. Adenosine + H2O <=> Inosine + Ammonia (R01560, EC 3.5.4.4). Catalysed by adenosine deaminase: DVJ78_05265, DVJ78_07795.
Step 5: Inosine <=> Hypoxanthine. Inosine + Orthophosphate <=> Hypoxanthine + alpha-D-Ribose 1-phosphate (R01863, EC 2.4.2.1). Catalysed by purine-nucleoside phosphorylase: DVJ78_07825; purine-nucleoside phosphorylase: DVJ78_05270.
Step 6: Hypoxanthine => Xanthine. Reaction R01768 or R01769. No gene is listed for this step.
Step 7: Xanthine => Urate. Reaction R02103 or R02107. No gene is listed for this step.

Guanine ribonucleotide degradation, GMP => Urate (module M00959, partly present):
Step 1: GMP => Guanosine. GMP + H2O <=> Guanosine + Orthophosphate (R01227, EC 3.1.3.5). Catalysed by 5'-nucleotidase: DVJ78_05795; 5'-nucleotidase: DVJ78_04400.
Step 2: Guanosine <=> Guanine. Guanosine + Orthophosphate <=> Guanine + alpha-D-Ribose 1-phosphate (R02147, EC 2.4.2.1). Catalysed by purine-nucleoside phosphorylase: DVJ78_07825; purine-nucleoside phosphorylase: DVJ78_05270.
Step 3: Guanine => Xanthine. Guanine + H2O <=> Xanthine + Ammonia (R01676, EC 3.5.4.3). Catalysed by guanine deaminase: guaD (DVJ78_04760).
Step 4: Xanthine => Urate. Reaction R02103 or R02107. No gene is listed for this step.

Further reactions:
Adenine <=> AMP. AMP + Diphosphate <=> Adenine + 5-Phospho-alpha-D-ribose 1-diphosphate (R00190, EC 2.4.2.7). Catalysed by adenine phosphoribosyltransferase: DVJ78_14935.
Hypoxanthine => IMP. IMP + Diphosphate <=> Hypoxanthine + 5-Phospho-alpha-D-ribose 1-diphosphate (R01132, EC 2.4.2.8). Catalysed by hypoxanthine phosphoribosyltransferase: hpt (DVJ78_16760).
GMP => IMP. IMP + Ammonia + NADP+ <=> GMP + NADPH + H+ (R01134, EC 1.7.1.7). Catalysed by GMP reductase: DVJ78_10345.
dGTP => Deoxyguanosine. dGTP + H2O <=> Deoxyguanosine + Triphosphate (R01856, EC 3.1.5.1). Catalysed by dGTPase: dgt (DVJ78_04285), DVJ78_10880.
dGMP => Deoxyguanosine. dGMP + H2O <=> Deoxyguanosine + Orthophosphate (R01968, EC 3.1.3.5). Catalysed by 5'-nucleotidase: DVJ78_05795; 5'-nucleotidase: DVJ78_04400.
Deoxyguanosine <=> Guanine. Deoxyguanosine + Orthophosphate <=> Guanine + 2-Deoxy-D-ribose 1-phosphate (R01969, EC 2.4.2.1). Catalysed by purine-nucleoside phosphorylase: DVJ78_07825; purine-nucleoside phosphorylase: DVJ78_05270.
Guanine => GMP. GMP + Diphosphate <=> Guanine + 5-Phospho-alpha-D-ribose 1-diphosphate (R01229, EC 2.4.2.8). Catalysed by hypoxanthine phosphoribosyltransferase: hpt.
dGMP <=> dGDP. ATP + dGMP <=> ADP + dGDP (R02090, EC 2.7.4.8). Catalysed by guanylate kinase: DVJ78_11520.
Cytosine => Uracil. Cytosine + H2O <=> Uracil + Ammonia (R00974, EC 3.5.4.1). Catalysed by cytosine/creatinine deaminase: DVJ78_09235.
Uracil => UMP. UMP + Diphosphate <=> Uracil + 5-Phospho-alpha-D-ribose 1-diphosphate (R00966, EC 2.4.2.9). Catalysed by uracil phosphoribosyltransferase: DVJ78_17560; pyrimidine operon attenuation protein / uracil phosphoribosyltransferase: DVJ78_11485.
UMP => Uridine. UMP + H2O <=> Uridine + Orthophosphate (R00963, EC 3.1.3.5). Catalysed by 5'-nucleotidase: DVJ78_05795; 5'-nucleotidase: DVJ78_04400.
Uridine => Uracil. Uridine + H2O <=> Uracil + D-Ribose (R01080, EC 3.2.2.3). Catalysed by inosine/uridine nucleosidase: DVJ78_07775.
Uridine <=> Uracil. Uridine + Orthophosphate <=> Uracil + alpha-D-Ribose 1-phosphate (R01876, EC 2.4.2.3). Catalysed by uridine phosphorylase: DVJ78_17175.
CMP => Cytidine. CMP + H2O <=> Cytidine + Orthophosphate (R00511, EC 3.1.3.5). Catalysed by 5'-nucleotidase: DVJ78_05795; 5'-nucleotidase: DVJ78_04400.
CMP <=> CDP. ATP + CMP <=> ADP + CDP (R00512, EC 2.7.4.25). Catalysed by CMP/dCMP kinase: cmk (DVJ78_13850).
Cytidine => Uridine. Cytidine + H2O <=> Uridine + Ammonia (R01878, EC 3.5.4.5). Catalysed by cytidine deaminase: DVJ78_07760.
dUMP => dUDP. ATP + dUMP <=> ADP + dUDP (R02098, EC 2.7.4.9). Catalysed by dTMP kinase: DVJ78_07580.
dUMP => Deoxyuridine. dUMP + H2O <=> Deoxyuridine + Orthophosphate (R02102, EC 3.1.3.5). Catalysed by 5'-nucleotidase: DVJ78_05795; 5'-nucleotidase: DVJ78_04400.
Deoxyuridine => dUMP. ATP + Deoxyuridine <=> ADP + dUMP (R02099, EC 2.7.1.21). Catalysed by thymidine kinase: DVJ78_07510.
dCMP => Deoxycytidine. dCMP + H2O <=> Deoxycytidine + Orthophosphate (R01664, EC 3.1.3.5). Catalysed by 5'-nucleotidase: DVJ78_05795; 5'-nucleotidase: DVJ78_04400.
dCMP <=> dCDP. ATP + dCMP <=> ADP + dCDP (R01665, EC 2.7.4.25). Catalysed by CMP/dCMP kinase: cmk.
Deoxycytidine => Deoxyuridine. Deoxycytidine + H2O <=> Deoxyuridine + Ammonia (R02485, EC 3.5.4.5). Catalysed by cytidine deaminase: DVJ78_07760.
dCTP => dUTP. dCTP + H2O <=> dUTP + Ammonia (R02325, EC 3.5.4.13). Catalysed by dCTP deaminase: DVJ78_02960.
dTMP => Thymidine. dTMP + H2O <=> Thymidine + Orthophosphate (R01569, EC 3.1.3.5). Catalysed by 5'-nucleotidase: DVJ78_05795; 5'-nucleotidase: DVJ78_04400.
Thymidine => dTMP. ATP + Thymidine <=> ADP + dTMP (R01567, EC 2.7.1.21). Catalysed by thymidine kinase: DVJ78_07510.
Thymidine <=> Thymine. Thymidine + Orthophosphate <=> Thymine + 2-Deoxy-D-ribose 1-phosphate (R01570, EC 2.4.2.4). Catalysed by thymidine phosphorylase: DVJ78_07765.
dTTP => dTMP. dTTP + H2O <=> dTMP + Diphosphate (R11323, EC 3.6.1.-). Catalysed by nucleoside triphosphate pyrophosphatase: DVJ78_07840.
Inosine => Hypoxanthine. Inosine + H2O <=> Hypoxanthine + D-Ribose (R01770, EC 3.2.2.2). Catalysed by inosine/uridine nucleosidase: DVJ78_07775.
Adenosine <=> Adenine. Adenosine + Orthophosphate <=> Adenine + alpha-D-Ribose 1-phosphate (R01561, EC 2.4.2.1). Catalysed by purine-nucleoside phosphorylase: DVJ78_07825; purine-nucleoside phosphorylase: DVJ78_05270.
Xanthine => Xanthosine 5'-phosphate. Xanthosine 5'-phosphate + Diphosphate <=> Xanthine + 5-Phospho-alpha-D-ribose 1-diphosphate (R02142, EC 2.4.2.8). Catalysed by hypoxanthine phosphoribosyltransferase: hpt.
Xanthosine 5'-phosphate => Xanthosine. Xanthosine 5'-phosphate + H2O <=> Xanthosine + Orthophosphate (R02719, EC 3.1.3.5). Catalysed by 5'-nucleotidase: DVJ78_05795; 5'-nucleotidase: DVJ78_04400.
Xanthosine <=> Xanthine. Xanthosine + Orthophosphate <=> Xanthine + alpha-D-Ribose 1-phosphate (R02297, EC 2.4.2.1). Catalysed by purine-nucleoside phosphorylase: DVJ78_07825; purine-nucleoside phosphorylase: DVJ78_05270.
UTP => UMP. UTP + H2O <=> UMP + Diphosphate (R00662, EC 3.6.1.-). Catalysed by nucleoside triphosphate pyrophosphatase: DVJ78_07840.
CTP => CMP. CTP + H2O <=> CMP + Diphosphate (R00515, EC 3.6.1.-). Catalysed by nucleoside triphosphate pyrophosphatase: DVJ78_07840.
XTP => Xanthosine 5'-phosphate. XTP + H2O <=> Xanthosine 5'-phosphate + Diphosphate (R02720, EC 3.6.1.66). Catalysed by XTP/dITP diphosphohydrolase: rdgB (DVJ78_10235).
dIDP <=> dITP. ATP + dIDP <=> ADP + dITP (R03530, EC 2.7.4.6). Catalysed by nucleoside-diphosphate kinase: DVJ78_13185.
dITP => 2'-Deoxyinosine 5'-phosphate. dITP + H2O <=> 2'-Deoxyinosine 5'-phosphate + Diphosphate (R03531, EC 3.6.1.66). Catalysed by XTP/dITP diphosphohydrolase: rdgB.
2'-Deoxyinosine 5'-phosphate => Deoxyinosine. 2'-Deoxyinosine 5'-phosphate + H2O <=> Deoxyinosine + Orthophosphate (R12958, EC 3.1.3.5). Catalysed by 5'-nucleotidase: DVJ78_05795; 5'-nucleotidase: DVJ78_04400.
Deoxyinosine <=> Hypoxanthine. Deoxyinosine + Orthophosphate <=> Hypoxanthine + 2-Deoxy-D-ribose 1-phosphate (R02748, EC 2.4.2.1). Catalysed by purine-nucleoside phosphorylase: DVJ78_07825; purine-nucleoside phosphorylase: DVJ78_05270.
IDP <=> ITP. ATP + IDP <=> ADP + ITP (R00722, EC 2.7.4.6). Catalysed by nucleoside-diphosphate kinase: DVJ78_13185.
dAMP <=> dADP. ATP + dAMP <=> ADP + dADP (R01547, EC 2.7.4.3). Catalysed by adenylate kinase: DVJ78_16100.
dAMP => Deoxyadenosine. dAMP + H2O <=> Deoxyadenosine + Orthophosphate (R02088, EC 3.1.3.5). Catalysed by 5'-nucleotidase: DVJ78_05795; 5'-nucleotidase: DVJ78_04400.
Deoxyadenosine => Deoxyinosine. Deoxyadenosine + H2O <=> Deoxyinosine + Ammonia (R02556, EC 3.5.4.4). Catalysed by adenosine deaminase: DVJ78_05265, DVJ78_07795.
Deoxyadenosine <=> Adenine. Deoxyadenosine + Orthophosphate <=> Adenine + 2-Deoxy-D-ribose 1-phosphate (R02557, EC 2.4.2.1). Catalysed by purine-nucleoside phosphorylase: DVJ78_07825; purine-nucleoside phosphorylase: DVJ78_05270.

Modules complete in this genome:
Adenine ribonucleotide biosynthesis, IMP => ADP,ATP (M00049)
Guanine ribonucleotide biosynthesis, IMP => GDP,GTP (M00050)
Pyrimidine ribonucleotide biosynthesis, UMP => UDP/UTP,CDP/CTP (M00052)
Deoxyribonucleotide biosynthesis, ADP/GDP/CDP/UDP => dATP/dGTP/dCTP/dUTP (M00053)
Pyrimidine deoxyribonucleotide biosynthesis, UDP => dTTP (M00938)
